Cardiolipin Biosynthesis CL(i-14:0/i-12:0/18:2(9Z,11Z)/a-13:0)[rac] (SMP0432069)

Organism: Mus musculus
Category: Metabolite Pathway / Metabolic

Description
Cardiolipin (CL) is an important component of the inner mitochondrial membrane where it constitutes about 20% of the total lipid composition. It is essential for the optimal function of numerous enzymes that are involved in mitochondrial energy metabolism (Wikipedia). Cardiolipin biosynthesis occurs mainly in the mitochondria, but there also exists an alternative synthesis route for CDP-diacylglycerol that takes place in the endoplasmic reticulum. This second route may supplement this pathway. All membrane-localized enzymes are coloured dark green in the image. First, dihydroxyacetone phosphate (or glycerone phosphate) from glycolysis is used by the cytosolic enzyme glycerol-3-phosphate dehydrogenase [NAD(+)] to synthesize sn-glycerol 3-phosphate. Second, the mitochondrial outer membrane enzyme glycerol-3-phosphate acyltransferase esterifies an acyl-group to the sn-1 position of sn-glycerol 3-phosphate to form 1-acyl-sn-glycerol 3-phosphate (lysophosphatidic acid or LPA). Third, the enzyme 1-acyl-sn-glycerol-3-phosphate acyltransferase converts LPA into phosphatidic acid (PA or 1,2-diacyl-sn-glycerol 3-phosphate) by esterifying an acyl-group to the sn-2 position of the glycerol backbone. PA is then transferred to the inner mitochondrial membrane to continue cardiolipin synthesis. Fourth, magnesium-dependent phosphatidate cytidylyltransferase catalyzes the conversion of PA into CDP-diacylglycerol. Fifth, CDP-diacylglycerol--glycerol-3-phosphate 3-phosphatidyltransferase synthesizes phosphatidylglycerophosphate (PGP). Sixth, phosphatidylglycerophosphatase and protein-tyrosine phosphatase dephosphorylates PGP to form phosphatidylglycerol (PG). Last, cardiolipin synthase catalyzes the synthesis of cardiolipin by transferring a phosphatidyl group from a second CDP-diacylglycerol to PG. It requires a divalent metal cation cofactor.

References
PMID 3027100, PMID 3755721, PMID 3015943, PMID 1721057, PMID 16682971, PMID 16141072